Pathway: Biosynthesis of amino acids - Solimonas sp. K1W22B-7
KEGG pathway sok01230
Organism: Solimonas sp. K1W22B-7 (Prokaryotes > Bacteria > other Gammaproteobacteria > Solimonas)
Projected from a reference pathway through KEGG orthologs, so not all of it need apply to this organism.
Only part of this genome's gene assignments is listed here.
Class: Pathway map

Shikimate pathway, phosphoenolpyruvate + erythrose-4P => chorismate (module M00022, complete in this genome)
(1) Phosphoenolpyruvate + D-Erythrose 4-phosphate => 2-Dehydro-3-deoxy-D-arabino-heptonate 7-phosphate. Phosphoenolpyruvate + D-Erythrose 4-phosphate + H2O <=> 2-Dehydro-3-deoxy-D-arabino-heptonate 7-phosphate + Orthophosphate (R01826, EC 2.5.1.54). Catalysed by 3-deoxy-7-phosphoheptulonate synthase: D0B54_10375.
(2) 2-Dehydro-3-deoxy-D-arabino-heptonate 7-phosphate => 3-Dehydroquinate. Reaction R03083.
(3) 3-Dehydroquinate => 3-Dehydroshikimate. 3-Dehydroquinate <=> 3-Dehydroshikimate + H2O (R03084, EC 4.2.1.10). Catalysed by 3-dehydroquinate dehydratase II: aroQ (D0B54_14845).
(4) 3-Dehydroshikimate => Shikimate. Shikimate + NADP+ <=> 3-Dehydroshikimate + NADPH + H+ (R02413, EC 1.1.1.25). Catalysed by shikimate dehydrogenase: D0B54_00290.
(5) Shikimate => Shikimate 3-phosphate. ATP + Shikimate <=> ADP + Shikimate 3-phosphate (R02412, EC 2.7.1.71). Catalysed by shikimate kinase: aroK (D0B54_00640).
(6) Shikimate 3-phosphate => 5-O-(1-Carboxyvinyl)-3-phosphoshikimate. Phosphoenolpyruvate + Shikimate 3-phosphate <=> Orthophosphate + 5-O-(1-Carboxyvinyl)-3-phosphoshikimate (R03460, EC 2.5.1.19). Catalysed by 3-phosphoshikimate 1-carboxyvinyltransferase: aroA (D0B54_12685).
(7) 5-O-(1-Carboxyvinyl)-3-phosphoshikimate => Chorismate. 5-O-(1-Carboxyvinyl)-3-phosphoshikimate <=> Chorismate + Orthophosphate (R01714, EC 4.2.3.5). Catalysed by chorismate synthase: D0B54_12625.

Tryptophan biosynthesis, chorismate => tryptophan (module M00023, complete in this genome)
(1) Chorismate => Anthranilate. Chorismate + Ammonia <=> Anthranilate + Pyruvate + H2O (R00985, EC 4.1.3.27). Catalysed by anthranilate synthase component II: D0B54_05955. Alternatively: Chorismate + L-Glutamine <=> Anthranilate + Pyruvate + L-Glutamate (R00986, EC 4.1.3.27). Catalysed by anthranilate synthase component II: D0B54_05955.
(2) Anthranilate => N-(5-Phospho-D-ribosyl)anthranilate. N-(5-Phospho-D-ribosyl)anthranilate + Diphosphate <=> Anthranilate + 5-Phospho-alpha-D-ribose 1-diphosphate (R01073, EC 2.4.2.18). Catalysed by anthranilate phosphoribosyltransferase: trpD (D0B54_05960).
(3) N-(5-Phospho-D-ribosyl)anthranilate => 1-(2-Carboxyphenylamino)-1-deoxy-D-ribulose 5-phosphate. Reaction R03509.
(4) 1-(2-Carboxyphenylamino)-1-deoxy-D-ribulose 5-phosphate => Indoleglycerol phosphate. 1-(2-Carboxyphenylamino)-1-deoxy-D-ribulose 5-phosphate <=> Indoleglycerol phosphate + CO2 + H2O (R03508, EC 4.1.1.48). Catalysed by indole-3-glycerol phosphate synthase: trpC (D0B54_05965).
(5) Indoleglycerol phosphate => L-Tryptophan. L-Serine + Indoleglycerol phosphate <=> L-Tryptophan + D-Glyceraldehyde 3-phosphate + H2O (R02722, EC 4.2.1.20). Catalysed by tryptophan synthase beta chain: trpB (D0B54_12530).

Histidine biosynthesis, PRPP => histidine (module M00026, complete in this genome)
(1) 5-Phospho-alpha-D-ribose 1-diphosphate => 1-(5-Phospho-D-ribosyl)-ATP. 1-(5-Phospho-D-ribosyl)-ATP + Diphosphate <=> ATP + 5-Phospho-alpha-D-ribose 1-diphosphate (R01071, EC 2.4.2.17). Catalysed by ATP phosphoribosyltransferase regulatory subunit: D0B54_13765.
(2) 1-(5-Phospho-D-ribosyl)-ATP => Phosphoribosyl-AMP. Reaction R04035.
(3) Phosphoribosyl-AMP => 5-(5-Phospho-D-ribosylaminoformimino)-1-(5-phosphoribosyl)-imidazole-4-carboxamide. Reaction R04037.
(4) 5-(5-Phospho-D-ribosylaminoformimino)-1-(5-phosphoribosyl)-imidazole-4-carboxamide <=> N-(5'-Phospho-D-1'-ribulosylformimino)-5-amino-1-(5''-phospho-D-ribosyl)-4-imidazolecarboxamide (R04640, EC 5.3.1.16). Catalysed by phosphoribosylformimino-5-aminoimidazole carboxamide ribotide isomerase: hisA (D0B54_00495).
(5) N-(5'-Phospho-D-1'-ribulosylformimino)-5-amino-1-(5''-phospho-D-ribosyl)-4-imidazolecarboxamide => D-erythro-1-(Imidazol-4-yl)glycerol 3-phosphate. N-(5'-Phospho-D-1'-ribulosylformimino)-5-amino-1-(5''-phospho-D-ribosyl)-4-imidazolecarboxamide + L-Glutamine <=> D-erythro-1-(Imidazol-4-yl)glycerol 3-phosphate + 1-(5'-Phosphoribosyl)-5-amino-4-imidazolecarboxamide + L-Glutamate (R04558, EC 4.3.2.10). Catalysed by imidazole glycerol-phosphate synthase subunit HisF: hisF (D0B54_00490); imidazole glycerol-phosphate synthase subunit HisH: hisH (D0B54_00500).
(6) D-erythro-1-(Imidazol-4-yl)glycerol 3-phosphate => 3-(Imidazol-4-yl)-2-oxopropyl phosphate. D-erythro-1-(Imidazol-4-yl)glycerol 3-phosphate <=> 3-(Imidazol-4-yl)-2-oxopropyl phosphate + H2O (R03457, EC 4.2.1.19). Catalysed by imidazoleglycerol-phosphate dehydratase: hisB (D0B54_00505).
(7) 3-(Imidazol-4-yl)-2-oxopropyl phosphate => L-Histidinol phosphate. Reaction R03243.
(8) L-Histidinol phosphate => L-Histidinol. L-Histidinol phosphate + H2O <=> L-Histidinol + Orthophosphate (R03013, EC 3.1.3.15). Catalysed by histidinol-phosphatase: D0B54_01435.
(9) L-Histidinol => L-Histidinal. L-Histidinol + NAD+ <=> L-Histidinal + NADH + H+ (R03012, EC 1.1.1.23). Catalysed by histidinol dehydrogenase: hisD (D0B54_04685).
(10) L-Histidinal => L-Histidine. L-Histidinal + H2O + NAD+ <=> L-Histidine + NADH + H+ (R01163, EC 1.1.1.23). Catalysed by histidinol dehydrogenase: hisD.

Glycolysis, core module involving three-carbon compounds (module M00002, complete in this genome)
(1) Glycerone phosphate <=> D-Glyceraldehyde 3-phosphate. D-Glyceraldehyde 3-phosphate <=> Glycerone phosphate (R01015, EC 5.3.1.1). Catalysed by triosephosphate isomerase (TIM): D0B54_11090.
(2) D-Glyceraldehyde 3-phosphate <=> 3-Phospho-D-glyceroyl phosphate. D-Glyceraldehyde 3-phosphate + Orthophosphate + NAD+ <=> 3-Phospho-D-glyceroyl phosphate + NADH + H+ (R01061, EC 1.2.1.12). Catalysed by glyceraldehyde 3-phosphate dehydrogenase (phosphorylating): gap (D0B54_20680).
(3) 3-Phospho-D-glyceroyl phosphate <=> 3-Phospho-D-glycerate. ATP + 3-Phospho-D-glycerate <=> ADP + 3-Phospho-D-glyceroyl phosphate (R01512, EC 2.7.2.3). Catalysed by phosphoglycerate kinase: D0B54_20675.
(4) 3-Phospho-D-glycerate <=> 2-Phospho-D-glycerate. Reaction R01518.
(5) 2-Phospho-D-glycerate <=> Phosphoenolpyruvate. Reaction R00658.
(6) Phosphoenolpyruvate => Pyruvate. ATP + Pyruvate <=> ADP + Phosphoenolpyruvate (R00200, EC 2.7.1.40). Catalysed by pyruvate kinase: pyk (D0B54_01240).

Pentose phosphate pathway, non-oxidative phase, fructose-6P => ribose-5P (module M00007, complete in this genome)
(1) D-Fructose 6-phosphate + D-Glyceraldehyde 3-phosphate <=> D-Erythrose 4-phosphate + D-Xylulose 5-phosphate (R01067, EC 2.2.1.1). Catalysed by transketolase: tkt (D0B54_20685).
(2) D-Erythrose 4-phosphate + D-Fructose 6-phosphate <=> Sedoheptulose 7-phosphate + D-Glyceraldehyde 3-phosphate. Sedoheptulose 7-phosphate + D-Glyceraldehyde 3-phosphate <=> D-Erythrose 4-phosphate + D-Fructose 6-phosphate (R08575, EC 2.2.1.2). Catalysed by transaldolase: tal (D0B54_08000).
(3) Sedoheptulose 7-phosphate + D-Glyceraldehyde 3-phosphate <=> D-Ribose 5-phosphate + D-Xylulose 5-phosphate (R01641, EC 2.2.1.1). Catalysed by transketolase: tkt.
(4) D-Xylulose 5-phosphate <=> D-Ribulose 5-phosphate. Reaction R01529.
(5) D-Ribulose 5-phosphate <=> D-Ribose 5-phosphate. D-Ribose 5-phosphate <=> D-Ribulose 5-phosphate (R01056, EC 5.3.1.6). Catalysed by ribose 5-phosphate isomerase A: rpiA (D0B54_17225).

Ornithine biosynthesis, glutamate => ornithine (module M00028, complete in this genome)
(1) L-Glutamate => N-Acetyl-L-glutamate. Acetyl-CoA + L-Glutamate <=> CoA + N-Acetyl-L-glutamate (R00259, EC 2.3.1.1). Catalysed by glutamate N-acetyltransferase / amino-acid N-acetyltransferase: argJ (D0B54_18945); N-acetylglutamate synthase: D0B54_03725.
(2) N-Acetyl-L-glutamate => N-Acetyl-L-glutamate 5-phosphate. ATP + N-Acetyl-L-glutamate <=> ADP + N-Acetyl-L-glutamate 5-phosphate (R02649, EC 2.7.2.8). Catalysed by acetylglutamate kinase: argB (D0B54_21170).
(3) N-Acetyl-L-glutamate 5-phosphate => N-Acetyl-L-glutamate 5-semialdehyde. Reaction R03443.
(4) N-Acetyl-L-glutamate 5-semialdehyde => N-Acetylornithine. Reaction R02283.
(5) N-Acetylornithine => L-Ornithine. N-Acetylornithine + L-Glutamate <=> L-Ornithine + N-Acetyl-L-glutamate (R02282, EC 2.3.1.35). Catalysed by glutamate N-acetyltransferase / amino-acid N-acetyltransferase: argJ.

Arginine biosynthesis, ornithine => arginine (module M00844, complete in this genome)
(1) Carbamoyl phosphate + L-Ornithine => L-Citrulline. Carbamoyl phosphate + L-Ornithine <=> Orthophosphate + L-Citrulline (R01398, EC 2.1.3.3). Catalysed by ornithine carbamoyltransferase: argF (D0B54_10205).
(2) L-Citrulline + L-Aspartate => N-(L-Arginino)succinate. ATP + L-Citrulline + L-Aspartate <=> AMP + Diphosphate + N-(L-Arginino)succinate (R01954, EC 6.3.4.5). Catalysed by argininosuccinate synthase: D0B54_17280.
(3) N-(L-Arginino)succinate => L-Arginine + Fumarate. N-(L-Arginino)succinate <=> Fumarate + L-Arginine (R01086, EC 4.3.2.1). Catalysed by argininosuccinate lyase: argH (D0B54_22275).

Citrate cycle, first carbon oxidation, oxaloacetate => 2-oxoglutarate (module M00010, complete in this genome)
(1) Oxaloacetate + Acetyl-CoA => Citrate. Citrate + CoA <=> Acetyl-CoA + H2O + Oxaloacetate (R00351, EC 2.3.3.1, 2.3.3.5). Catalysed by citrate synthase: D0B54_00680; 2-methylcitrate synthase: D0B54_06895.
(2) Citrate => Isocitrate. Citrate <=> cis-Aconitate + H2O (R01325, EC 4.2.1.3). Catalysed by aconitate hydratase 2 / 2-methylisocitrate dehydratase: acnB (D0B54_12480); aconitate hydratase A / 2-methylisocitrate dehydratase: acnA (D0B54_12485). Then: Isocitrate <=> cis-Aconitate + H2O (R01900, EC 4.2.1.3). Catalysed by aconitate hydratase 2 / 2-methylisocitrate dehydratase: acnB; aconitate hydratase A / 2-methylisocitrate dehydratase: acnA. Alternatively: Citrate <=> Isocitrate (R01324, EC 4.2.1.3). Catalysed by aconitate hydratase 2 / 2-methylisocitrate dehydratase: acnB; aconitate hydratase A / 2-methylisocitrate dehydratase: acnA.
(3) Isocitrate => 2-Oxoglutarate. Reaction R01899 then R00268 or R00267 or R00709.

Isoleucine biosynthesis, pyruvate => 2-oxobutanoate (module M00535, partly present)
(1) Pyruvate => (R)-2-Methylmalate. Reaction R07399.
(2) (R)-2-Methylmalate => 2-Methylmaleate. (R)-2-Methylmalate <=> 2-Methylmaleate + H2O (R03896, EC 4.2.1.35). Catalysed by 3-isopropylmalate/(R)-2-methylmalate dehydratase large subunit: leuC (D0B54_12580); 3-isopropylmalate/(R)-2-methylmalate dehydratase small subunit: leuD (D0B54_12570).
(3) 2-Methylmaleate => D-erythro-3-Methylmalate. 2-Methylmaleate + H2O <=> D-erythro-3-Methylmalate (R03898, EC 4.2.1.35). Catalysed by 3-isopropylmalate/(R)-2-methylmalate dehydratase large subunit: leuC; 3-isopropylmalate/(R)-2-methylmalate dehydratase small subunit: leuD.
(4) D-erythro-3-Methylmalate => 2-Oxobutanoate. 2-Oxobutanoate + CO2 + NADH + H+ <=> D-erythro-3-Methylmalate + NAD+ (R00994, EC 1.1.1.85). Catalysed by 3-isopropylmalate dehydrogenase: leuB (D0B54_12565).

Further reactions
- Pyruvate => (S)-2-Acetolactate. (S)-2-Acetolactate + CO2 <=> 2 Pyruvate (R00226, EC 2.2.1.6). Catalysed by acetolactate synthase I/III small subunit: D0B54_14010.
- (R)-2,3-Dihydroxy-3-methylbutanoate => 3-Methyl-2-oxobutanoic acid. (R)-2,3-Dihydroxy-3-methylbutanoate <=> 3-Methyl-2-oxobutanoic acid + H2O (R04441, EC 4.2.1.9). Catalysed by dihydroxy-acid dehydratase: ilvD (D0B54_14800).
- 2-Oxobutanoate => (S)-2-Aceto-2-hydroxybutanoate. Pyruvate + 2-Oxobutanoate <=> (S)-2-Aceto-2-hydroxybutanoate + CO2 (R08648, EC 2.2.1.6). Catalysed by acetolactate synthase I/III small subunit: D0B54_14010.
- (R)-2,3-Dihydroxy-3-methylpentanoate => (S)-3-Methyl-2-oxopentanoic acid. (R)-2,3-Dihydroxy-3-methylpentanoate <=> (S)-3-Methyl-2-oxopentanoic acid + H2O (R05070, EC 4.2.1.9). Catalysed by dihydroxy-acid dehydratase: ilvD.
- L-Aspartate 4-semialdehyde => (2S,4S)-4-Hydroxy-2,3,4,5-tetrahydrodipicolinate. L-Aspartate 4-semialdehyde + Pyruvate <=> (2S,4S)-4-Hydroxy-2,3,4,5-tetrahydrodipicolinate + H2O (R10147, EC 4.3.3.7). Catalysed by 4-hydroxy-tetrahydrodipicolinate synthase: D0B54_02570.
- meso-2,6-Diaminoheptanedioate => L-Lysine. meso-2,6-Diaminoheptanedioate <=> L-Lysine + CO2 (R00451, EC 4.1.1.20). Catalysed by diaminopimelate decarboxylase: lysA (D0B54_23265).
- 2,3,4,5-Tetrahydrodipicolinate => N-Succinyl-2-L-amino-6-oxoheptanedioate. Succinyl-CoA + 2,3,4,5-Tetrahydrodipicolinate + H2O <=> CoA + N-Succinyl-2-L-amino-6-oxoheptanedioate (R04365, EC 2.3.1.117). Catalysed by 2,3,4,5-tetrahydropyridine-2,6-dicarboxylate N-succinyltransferase: dapD (D0B54_09850).
- L-Homoserine => O-Phospho-L-homoserine. ATP + L-Homoserine <=> ADP + O-Phospho-L-homoserine (R01771, EC 2.7.1.39). Catalysed by homoserine kinase type II: D0B54_00950.
- L-Methionine => S-Adenosyl-L-methionine. Orthophosphate + Diphosphate + S-Adenosyl-L-methionine <=> ATP + L-Methionine + H2O (R00177, EC 2.5.1.6). Catalysed by S-adenosylmethionine synthetase: D0B54_20710.
- O-Phospho-L-homoserine => L-Threonine. O-Phospho-L-homoserine + H2O <=> L-Threonine + Orthophosphate (R01466, EC 4.2.3.1). Catalysed by threonine synthase: D0B54_10075.
- Phenylpyruvate => L-Phenylalanine. L-Phenylalanine + 2-Oxoglutarate <=> Phenylpyruvate + L-Glutamate (R00694, EC 2.6.1.1). Catalysed by aspartate aminotransferase: D0B54_15435.
- Prephenate => 3-(4-Hydroxyphenyl)pyruvate. Prephenate + NAD+ <=> 3-(4-Hydroxyphenyl)pyruvate + CO2 + NADH + H+ (R01728, EC 1.3.1.12). Catalysed by cyclohexadieny/prephenate dehydrogenase: D0B54_12690.
- 3-(4-Hydroxyphenyl)pyruvate => L-Tyrosine. L-Tyrosine + 2-Oxoglutarate <=> 3-(4-Hydroxyphenyl)pyruvate + L-Glutamate (R00734, EC 2.6.1.1). Catalysed by aspartate aminotransferase: D0B54_15435.
- L-Arogenate => L-Tyrosine. L-Arogenate + NAD+ <=> L-Tyrosine + CO2 + NADH + H+ (R00732, EC 1.3.1.43). Catalysed by cyclohexadieny/prephenate dehydrogenase: D0B54_12690.
- L-Serine => O-Acetyl-L-serine. L-Serine + Acetyl-CoA <=> O-Acetyl-L-serine + CoA (R00586, EC 2.3.1.30). Catalysed by serine O-acetyltransferase: cysE (D0B54_14930).
- 3-Methyl-2-oxobutanoic acid => alpha-Isopropylmalate. alpha-Isopropylmalate + CoA <=> Acetyl-CoA + 3-Methyl-2-oxobutanoic acid + H2O (R01213, EC 2.3.3.13). Catalysed by 2-isopropylmalate synthase: leuA (D0B54_13995).
- alpha-Isopropylmalate => (2R,3S)-3-Isopropylmalate. (2R,3S)-3-Isopropylmalate <=> alpha-Isopropylmalate (R10170, EC 4.2.1.33). Catalysed by 3-isopropylmalate/(R)-2-methylmalate dehydratase large subunit: leuC; 3-isopropylmalate/(R)-2-methylmalate dehydratase small subunit: leuD.
- (2R,3S)-3-Isopropylmalate => 4-Methyl-2-oxopentanoate. (2R,3S)-3-Isopropylmalate + NAD+ <=> 4-Methyl-2-oxopentanoate + CO2 + NADH + H+ (R10052, EC 1.1.1.85). Catalysed by 3-isopropylmalate dehydrogenase: leuB.
- L-Aspartate <=> Oxaloacetate. L-Aspartate + 2-Oxoglutarate <=> Oxaloacetate + L-Glutamate (R00355, EC 2.6.1.1). Catalysed by aspartate aminotransferase: D0B54_15435.
- L-Glutamate => L-Glutamine. ATP + L-Glutamate + Ammonia <=> ADP + Orthophosphate + L-Glutamine (R00253, EC 6.3.1.2). Catalysed by glutamine synthetase: D0B54_01120.
- Glycine <=> L-Serine. 5,10-Methylenetetrahydrofolate + Glycine + H2O <=> Tetrahydrofolate + L-Serine (R00945, EC 2.1.2.1). Catalysed by glycine hydroxymethyltransferase: D0B54_10275, D0B54_22995.
- O-Acetyl-L-serine => S-Sulfo-L-cysteine. O-Acetyl-L-serine + Thiosulfate <=> S-Sulfo-L-cysteine + Acetate (R03132, EC 2.5.1.144). Catalysed by S-sulfo-L-cysteine synthase (O-acetyl-L-serine-dependent): cysM (D0B54_06625).
- L-Histidinol => L-Histidine. L-Histidinol + 2 NAD+ + H2O <=> L-Histidine + 2 NADH + 2 H+ (R01158, EC 1.1.1.23). Catalysed by histidinol dehydrogenase: hisD.

Modules complete in this genome
- Valine/isoleucine biosynthesis, pyruvate => valine / 2-oxobutanoate => isoleucine (M00019)
- Shikimate pathway, phosphoenolpyruvate + erythrose-4P => chorismate (M00022)
- Tryptophan biosynthesis, chorismate => tryptophan (M00023)
- Histidine biosynthesis, PRPP => histidine (M00026)
- Ornithine biosynthesis, glutamate => ornithine (M00028)
- Citrate cycle, first carbon oxidation, oxaloacetate => 2-oxoglutarate (M00010)
- Glycolysis, core module involving three-carbon compounds (M00002)
- Pentose phosphate pathway, non-oxidative phase, fructose-6P => ribose-5P (M00007)
- Lysine biosynthesis, succinyl-DAP pathway, aspartate => lysine (M00016)
- Isoleucine biosynthesis, threonine => 2-oxobutanoate => isoleucine (M00570)
- Leucine biosynthesis, 2-oxoisovalerate => 2-oxoisocaproate (M00432)
- Arginine biosynthesis, ornithine => arginine (M00844)
